Caccovivens_sp930990975_corn_gapFilled_adapted (ParkinsonLab/Chicken_microbiome): L-lysine biosynthesis I
Organism: an organism or community that the file does not name
3 reactions and 1 gene.
The model file names no subsystems; reactions are grouped by the subsystem or pathway that their identifiers have in BiGG, VMH, KEGG or MetaCyc, so a group may be only a fragment of its pathway.

reaction | equation | compartment | EC | gene rule | PMID
rxn01644_c0: L-Aspartate-4-semialdehyde hydro-lyase (adding pyruvate and cyclizing) | Pyruvate + L-Aspartate4-semialdehyde -> H2O + H+ + (2S,4S)-4-Hydroxy-2,3,4,5-tetrahydrodipicolinate | cytosol | 4.3.3.7, 4.2.1.52 | - | -
rxn02928_c0: 2,3,4,5-Tetrahydrodipicolinate:NAD+ oxidoreductase | H+ + NADH + (2S,4S)-4-Hydroxy-2,3,4,5-tetrahydrodipicolinate -> H2O + NAD + tetrahydrodipicolinate | cytosol | 1.17.1.8, 1.3.1.26 | k141_59_13338_14408 | -
rxn02929_c0: 2,3,4,5-Tetrahydrodipicolinate:NADP+ oxidoreductase | H+ + NADPH + (2S,4S)-4-Hydroxy-2,3,4,5-tetrahydrodipicolinate -> H2O + NADP + tetrahydrodipicolinate | cytosol | 1.17.1.8, 1.3.1.26 | k141_59_13338_14408 | -